Cardiolipin Biosynthesis CL(18:4(6Z,9Z,12Z,15Z)/16:0/18:1(9Z)/18:2(9Z,12Z)) (SMP0219107)

Organism: Homo sapiens
Category: Metabolite Pathway / Metabolic

Summary
Cardiolipin (CL) is an important component of the inner mitochondrial membrane where it constitutes about 20% of the total lipid composition. It is essential for the optimal function of numerous enzymes that are involved in mitochondrial energy metabolism (Wikipedia). Cardiolipin biosynthesis occurs mainly in the mitochondria, but there also exists an alternative synthesis route for CDP-diacylglycerol that takes place in the endoplasmic reticulum. This second route may supplement this pathway. All membrane-localized enzymes are coloured dark green in the image. First, dihydroxyacetone phosphate (or glycerone phosphate) from glycolysis is used by the cytosolic enzyme glycerol-3-phosphate dehydrogenase [NAD(+)] to synthesize sn-glycerol 3-phosphate. Second, the mitochondrial outer membrane enzyme glycerol-3-phosphate acyltransferase esterifies an acyl-group to the sn-1 position of sn-glycerol 3-phosphate to form 1-acyl-sn-glycerol 3-phosphate (lysophosphatidic acid or LPA). Third, the enzyme 1-acyl-sn-glycerol-3-phosphate acyltransferase converts LPA into phosphatidic acid (PA or 1,2-diacyl-sn-glycerol 3-phosphate) by esterifying an acyl-group to the sn-2 position of the glycerol backbone. PA is then transferred to the inner mitochondrial membrane to continue cardiolipin synthesis. Fourth, magnesium-dependent phosphatidate cytidylyltransferase catalyzes the conversion of PA into CDP-diacylglycerol. Fifth, CDP-diacylglycerol--glycerol-3-phosphate 3-phosphatidyltransferase synthesizes phosphatidylglycerophosphate (PGP). Sixth, phosphatidylglycerophosphatase and protein-tyrosine phosphatase dephosphorylates PGP to form phosphatidylglycerol (PG). Last, cardiolipin synthase catalyzes the synthesis of cardiolipin by transferring a phosphatidyl group from a second CDP-diacylglycerol to PG. It requires a divalent metal cation cofactor.

Proteins
Glycerol-3-phosphate dehydrogenase [NAD(+)], cytoplasmic (GPD1, P21695); 1-Acyl-sn-glycerol-3-phosphate acyltransferase epsilon (AGPAT5, Q9NUQ2); Phosphatidate cytidylyltransferase 2 (CDS2, O95674); CDP-diacylglycerol--glycerol-3-phosphate 3-phosphatidyltransferase, mitochondrial (PGS1, Q32NB8); Phosphatidylglycerophosphatase and protein-tyrosine phosphatase 1 (PTPMT1, Q8WUK0); Cardiolipin synthase (CRLS1, Q9UJA2); Glycerol-3-phosphate acyltransferase

Genes in the diagram
GPAM

Metabolites
CDP-DG(18:1(9Z)/18:2(9Z,12Z)); Coenzyme A; Cytidine monophosphate; Cytidine triphosphate; Dihydroxyacetone phosphate; Glycerol 3-phosphate; Hydrogen Ion; LysoPA(18:4(6Z,9Z,12Z,15Z)/0:0); NAD; NADH; PA(18:4(6Z,9Z,12Z,15Z)/16:0); PG(16:0/16:0); Phosphate; Pyrophosphate; Stearidonoyl-CoA; Water

Reactions among these elements
1. Dihydroxyacetone phosphate + NADH => Glycerol 3-phosphate + NAD; catalysed by Glycerol-3-phosphate dehydrogenase [NAD(+)], cytoplasmic (GPD1)
2. Stearidonoyl-CoA + Glycerol 3-phosphate => Coenzyme A + LysoPA(18:4(6Z,9Z,12Z,15Z)/0:0); catalysed by Glycerol-3-phosphate acyltransferase (GPAM)

References
PMID 16678169, PMID 21173190, PMID 22409430, PMID 16460752, PMID 24549054, PMID 7772607, PMID 14702039, PMID 17974005